One subsystem of The Consensus Genome-Scale Metabolic Model of Yeast (hongzhonglu/digital_cell_course), a genome-scale metabolic model of Saccharomyces cerevisiae S288C: 33 reactions and 7 genes.

- ergosterol [cell envelope] <=> ergosterol [cytoplasm]. ergosterol transport, encoded by PDR11 or AUS1. PMID 17434796. MetaNetX MNXR97950.
- fecosterol [cell envelope] <=> fecosterol [cytoplasm]. fecosterol transport, encoded by PDR11 or AUS1. PMID 17434796. MetaNetX MNXR99529.
- (1->3)-beta-D-glucan [cell envelope] <=> (1->3)-beta-D-glucan [cytoplasm]. (1->3)-beta-D-glucan transport, no gene assigned.
- choline [cell envelope] <=> choline [cytoplasm]. choline transport, encoded by HNM1 or PNS1. MetaNetX MNXR96693.
- zymosterol [cell envelope] <=> zymosterol [cytoplasm]. zymosterol transport, encoded by PDR11 or AUS1. MetaNetX MNXR105285.
- ATP [cytoplasm] <=> ATP [cell envelope]. ATP transport, cytoplasm-cell envelope, no gene assigned. MetaNetX MNXR96140.
- ADP [cytoplasm] <=> ADP [cell envelope]. ADP transport, cytoplasm-cell envelope, no gene assigned. MetaNetX MNXR95484.
- H+ [cytoplasm] <=> H+ [cell envelope]. H+ transport, cytoplasm-cell envelope, no gene assigned. MetaNetX MNXR100765.
- phosphate [cytoplasm] <=> phosphate [cell envelope]. phosphate transport, cytoplasm-cell envelope, encoded by PHO87 or PHO90 or PHO84. MetaNetX MNXR102871.
- palmitate [cell envelope] <=> palmitate [cytoplasm]. palmitate transport, cell envelope-cytoplasm, no gene assigned. MetaNetX MNXR99101.
- palmitoleate [cell envelope] <=> palmitoleate [cytoplasm]. palmitoleate transport, cell envelope-cytoplasm, no gene assigned.
- stearate [cell envelope] <=> stearate [cytoplasm]. stearate transport, cell envelope-cytoplasm, no gene assigned. MetaNetX MNXR99109.
- oleate [cell envelope] <=> oleate [cytoplasm]. oleate transport, cell envelope-cytoplasm, no gene assigned. MetaNetX MNXR99110.
- icosanoyl-CoA [cell envelope] <=> icosanoyl-CoA [cytoplasm]. icosanoyl-CoA transport, cell envelope-cytoplasm, no gene assigned.
- docosanoyl-CoA [cell envelope] <=> docosanoyl-CoA [cytoplasm]. docosanoyl-CoA transport, cell envelope-cytoplasm, no gene assigned.
- tetracosanoyl-CoA [cell envelope] <=> tetracosanoyl-CoA [cytoplasm]. tetracosanoyl-CoA transport, cell envelope-cytoplasm, no gene assigned. MetaNetX MNXR137463.
- hexacosanoyl-CoA [cell envelope] <=> hexacosanoyl-CoA [cytoplasm]. hexacosanoyl-CoA transport, cell envelope-cytoplasm, no gene assigned. MetaNetX MNXR124347.
- 1-phosphatidyl-1D-myo-inositol 4,5-bisphosphate (1-16:0, 2-16:1) [cell envelope] <=> 1-phosphatidyl-1D-myo-inositol 4,5-bisphosphate (1-16:0, 2-16:1) [cytoplasm]. 1-phosphatidyl-1D-myo-inositol 4,5-bisphosphate (1-16:0, 2-16:1) transport, cell envelope-cytoplasm, no gene assigned.
- 1-phosphatidyl-1D-myo-inositol 4,5-bisphosphate (1-16:1, 2-16:1) [cell envelope] <=> 1-phosphatidyl-1D-myo-inositol 4,5-bisphosphate (1-16:1, 2-16:1) [cytoplasm]. 1-phosphatidyl-1D-myo-inositol 4,5-bisphosphate (1-16:1, 2-16:1) transport, cell envelope-cytoplasm, no gene assigned.
- 1-phosphatidyl-1D-myo-inositol 4,5-bisphosphate (1-18:0, 2-16:1) [cell envelope] <=> 1-phosphatidyl-1D-myo-inositol 4,5-bisphosphate (1-18:0, 2-16:1) [cytoplasm]. 1-phosphatidyl-1D-myo-inositol 4,5-bisphosphate (1-18:0, 2-16:1) transport, cell envelope-cytoplasm, no gene assigned.
- 1-phosphatidyl-1D-myo-inositol 4,5-bisphosphate (1-18:1, 2-16:1) [cell envelope] <=> 1-phosphatidyl-1D-myo-inositol 4,5-bisphosphate (1-18:1, 2-16:1) [cytoplasm]. 1-phosphatidyl-1D-myo-inositol 4,5-bisphosphate (1-18:1, 2-16:1) transport, cell envelope-cytoplasm, no gene assigned.
- 1-phosphatidyl-1D-myo-inositol 4,5-bisphosphate (1-16:0, 2-18:1) [cell envelope] <=> 1-phosphatidyl-1D-myo-inositol 4,5-bisphosphate (1-16:0, 2-18:1) [cytoplasm]. 1-phosphatidyl-1D-myo-inositol 4,5-bisphosphate (1-16:0, 2-18:1) transport, cell envelope-cytoplasm, no gene assigned.
- 1-phosphatidyl-1D-myo-inositol 4,5-bisphosphate (1-16:1, 2-18:1) [cell envelope] <=> 1-phosphatidyl-1D-myo-inositol 4,5-bisphosphate (1-16:1, 2-18:1) [cytoplasm]. 1-phosphatidyl-1D-myo-inositol 4,5-bisphosphate (1-16:1, 2-18:1) transport, cell envelope-cytoplasm, no gene assigned.
- 1-phosphatidyl-1D-myo-inositol 4,5-bisphosphate (1-18:0, 2-18:1) [cell envelope] <=> 1-phosphatidyl-1D-myo-inositol 4,5-bisphosphate (1-18:0, 2-18:1) [cytoplasm]. 1-phosphatidyl-1D-myo-inositol 4,5-bisphosphate (1-18:0, 2-18:1) transport, cell envelope-cytoplasm, no gene assigned.
- 1-phosphatidyl-1D-myo-inositol 4,5-bisphosphate (1-18:1, 2-18:1) [cell envelope] <=> 1-phosphatidyl-1D-myo-inositol 4,5-bisphosphate (1-18:1, 2-18:1) [cytoplasm]. 1-phosphatidyl-1D-myo-inositol 4,5-bisphosphate (1-18:1, 2-18:1) transport, cell envelope-cytoplasm, no gene assigned.
- 1-phosphatidyl-1D-myo-inositol 4-phosphate (1-16:0, 2-16:1) [cell envelope] <=> 1-phosphatidyl-1D-myo-inositol 4-phosphate (1-16:0, 2-16:1) [cytoplasm]. 1-phosphatidyl-1D-myo-inositol 4-phosphate (1-16:0, 2-16:1) transport, cell envelope-cytoplasm, no gene assigned.
- 1-phosphatidyl-1D-myo-inositol 4-phosphate (1-16:1, 2-16:1) [cell envelope] <=> 1-phosphatidyl-1D-myo-inositol 4-phosphate (1-16:1, 2-16:1) [cytoplasm]. 1-phosphatidyl-1D-myo-inositol 4-phosphate (1-16:1, 2-16:1) transport, cell envelope-cytoplasm, no gene assigned.
- 1-phosphatidyl-1D-myo-inositol 4-phosphate (1-18:0, 2-16:1) [cell envelope] <=> 1-phosphatidyl-1D-myo-inositol 4-phosphate (1-18:0, 2-16:1) [cytoplasm]. 1-phosphatidyl-1D-myo-inositol 4-phosphate (1-18:0, 2-16:1) transport, cell envelope-cytoplasm, no gene assigned.
- 1-phosphatidyl-1D-myo-inositol 4-phosphate (1-18:1, 2-16:1) [cell envelope] <=> 1-phosphatidyl-1D-myo-inositol 4-phosphate (1-18:1, 2-16:1) [cytoplasm]. 1-phosphatidyl-1D-myo-inositol 4-phosphate (1-18:1, 2-16:1) transport, cell envelope-cytoplasm, no gene assigned.
- 1-phosphatidyl-1D-myo-inositol 4-phosphate (1-16:0, 2-18:1) [cell envelope] <=> 1-phosphatidyl-1D-myo-inositol 4-phosphate (1-16:0, 2-18:1) [cytoplasm]. 1-phosphatidyl-1D-myo-inositol 4-phosphate (1-16:0, 2-18:1) transport, cell envelope-cytoplasm, no gene assigned.
- 1-phosphatidyl-1D-myo-inositol 4-phosphate (1-16:1, 2-18:1) [cell envelope] <=> 1-phosphatidyl-1D-myo-inositol 4-phosphate (1-16:1, 2-18:1) [cytoplasm]. 1-phosphatidyl-1D-myo-inositol 4-phosphate (1-16:1, 2-18:1) transport, cell envelope-cytoplasm, no gene assigned.
- 1-phosphatidyl-1D-myo-inositol 4-phosphate (1-18:0, 2-18:1) [cell envelope] <=> 1-phosphatidyl-1D-myo-inositol 4-phosphate (1-18:0, 2-18:1) [cytoplasm]. 1-phosphatidyl-1D-myo-inositol 4-phosphate (1-18:0, 2-18:1) transport, cell envelope-cytoplasm, no gene assigned.
- 1-phosphatidyl-1D-myo-inositol 4-phosphate (1-18:1, 2-18:1) [cell envelope] <=> 1-phosphatidyl-1D-myo-inositol 4-phosphate (1-18:1, 2-18:1) [cytoplasm]. 1-phosphatidyl-1D-myo-inositol 4-phosphate (1-18:1, 2-18:1) transport, cell envelope-cytoplasm, no gene assigned.

Genes: PDR11, AUS1, HNM1, PNS1, PHO87, PHO90, PHO84

Subsystem: Transport [c, ce]